Amino sugar and nucleotide sugar metabolism in Shewanella baltica
Subsystem of Shewanella_baltica_S30_bc25_testmultiplegenomes (TheMEMOLab/SalmonMicrobialGenomeAtlas_SMGA), a genome-scale metabolic model of Shewanella baltica. It holds 10 reactions and 12 genes.
The model file names no subsystems; reactions are grouped by the subsystem or pathway that their identifiers have in BiGG, VMH, KEGG or MetaCyc, so a group may be only a fragment of its pathway.

- H2O + N,N'-diacetylchitobiose -> 2 N-Acetyl-D-glucosamine in the cytosol. chitobiose N acetylglucosaminohydrolase (EC 3.2.1.52), encoded by Shewanella_baltica_S30_bc25__testmultiplegenomes.RAST.CDS.3412 or Shewanella_baltica_S30_bc25__testmultiplegenomes.RAST.CDS.2452 or Shewanella_baltica_S30_bc25__testmultiplegenomes.RAST.CDS.3120.
- H2O + Phosphoenolpyruvate + N-Acetyl-D-mannosamine -> Phosphate + N-Acetylneuraminate in the cytosol. phosphoenolpyruvate N acetyl D mannosamine C 1 carboxyvinyltransferase phosphate hydrolysing 2 carboxy 2 oxoethyl forming (EC 2.5.1.56, 4.1.3.19), encoded by Shewanella_baltica_S30_bc25__testmultiplegenomes.RAST.CDS.1382.
- H2O + N-Acetyl-D-glucosamine 6-phosphate <-> Acetate + D-Glucosamine 6-phosphate in the cytosol. N Acetyl D glucosamine 6 phosphate amidohydrolase (EC 3.5.1.25), encoded by Shewanella_baltica_S30_bc25__testmultiplegenomes.RAST.CDS.3409.
- H2O + D-Glucosamine 6-phosphate -> Ammonium + D-Fructose 6-phosphate in the cytosol. D glucosamine 6 phosphate aminohydrolase ketol isomerizing (EC 3.5.99.6), encoded by Shewanella_baltica_S30_bc25__testmultiplegenomes.RAST.CDS.3410.
- D-Glucosamine 1-phosphate <-> D-Glucosamine 6-phosphate in the cytosol. D Glucosamine 1 phosphate 1 6 phosphomutase (EC 5.4.2.10), encoded by Shewanella_baltica_S30_bc25__testmultiplegenomes.RAST.CDS.1469 or Shewanella_baltica_S30_bc25__testmultiplegenomes.RAST.CDS.1086.
- NADP+ + UDP-N-acetylmuramate <-> H+ + NADPH + UDP-N-acetyl-3-O-(1-carboxyvinyl)-D-glucosamine in the cytosol. UDP N acetylmuramate NADP plus oxidoreductase (EC 1.1.1.158, 1.3.1.98), encoded by Shewanella_baltica_S30_bc25__testmultiplegenomes.RAST.CDS.193.
- Acetyl-CoA + D-Glucosamine 1-phosphate -> H+ + CoA + N-Acetyl-D-glucosamine 1-phosphate in the cytosol. Acetyl CoA D glucosamine 1 phosphate N acetyltransferase (EC 2.3.1.157), encoded by Shewanella_baltica_S30_bc25__testmultiplegenomes.RAST.CDS.4621 and Shewanella_baltica_S30_bc25__testmultiplegenomes.RAST.CDS.4621.
- UTP + N-Acetyl-D-glucosamine 1-phosphate -> Diphosphate + UDP-N-acetyl-D-glucosamine in the cytosol. UTP N acetyl alpha D glucosamine 1 phosphate uridylyltransferase (EC 2.7.7.23), encoded by Shewanella_baltica_S30_bc25__testmultiplegenomes.RAST.CDS.4621 and Shewanella_baltica_S30_bc25__testmultiplegenomes.RAST.CDS.4621.
- H2O + 2 NAD+ + UDP-N-acetyl-D-glucosamine <-> 3 H+ + 2 NADH + udpagaurnt in the cytosol. UDP N acetyl D glucosamine NAD plus 6 oxidoreductase (EC 1.1.1.136), encoded by Shewanella_baltica_S30_bc25__testmultiplegenomes.RAST.CDS.1456.
- Phosphoenolpyruvate + UDP-N-acetyl-D-glucosamine -> Phosphate + UDP-N-acetyl-3-O-(1-carboxyvinyl)-D-glucosamine in the cytosol. Phosphoenolpyruvate UDP N acetyl D glucosamine 1 carboxyvinyl transferase (EC 2.5.1.7), encoded by Shewanella_baltica_S30_bc25__testmultiplegenomes.RAST.CDS.3906.

Genes: Shewanella_baltica_S30_bc25__testmultiplegenomes.RAST.CDS.3412, Shewanella_baltica_S30_bc25__testmultiplegenomes.RAST.CDS.2452, Shewanella_baltica_S30_bc25__testmultiplegenomes.RAST.CDS.3120, Shewanella_baltica_S30_bc25__testmultiplegenomes.RAST.CDS.4621, Shewanella_baltica_S30_bc25__testmultiplegenomes.RAST.CDS.1456, Shewanella_baltica_S30_bc25__testmultiplegenomes.RAST.CDS.3906, Shewanella_baltica_S30_bc25__testmultiplegenomes.RAST.CDS.3410, Shewanella_baltica_S30_bc25__testmultiplegenomes.RAST.CDS.1382, Shewanella_baltica_S30_bc25__testmultiplegenomes.RAST.CDS.3409, Shewanella_baltica_S30_bc25__testmultiplegenomes.RAST.CDS.1469, Shewanella_baltica_S30_bc25__testmultiplegenomes.RAST.CDS.1086, Shewanella_baltica_S30_bc25__testmultiplegenomes.RAST.CDS.193